One subsystem of AGORA2 Escherichia coli MS 182 1, a genome-scale metabolic model of Escherichia coli MS 182 1, version 2.01: 15 reactions and 23 genes.

- 6-Phospho-D-galactose <-> D-Tagatose 6-phosphate in the cytosol. galactose-6-phosphate isomerase (EC 5.3.1.26), encoded by HMPREF9548_RS17340 or WP_000151734.1. MetaNetX MNXR55526.
- Galactitol 1-phosphate + NAD+ <-> H+ + NADH + D-Tagatose 6-phosphate in the cytosol. Galactitol-1-phosphate dehydrogenase (EC 1.1.1.251), encoded by (WP_000844200.1 or HMPREF9548_RS15680) or (HMPREF9548_RS15680 or WP_000844200.1). MetaNetX MNXR2713.
- D-Galactonate -> 2-Dehydro-3-deoxy-D-galactonate + H2O in the cytosol. galactonate dehydratase (EC 4.2.1.6), encoded by HMPREF9548_RS07835 or HMPREF9548_RS07835. MetaNetX MNXR2500.
- 2-Dehydro-3-deoxy-D-galactonate + ATP -> 2-Dehydro-3-deoxy-D-galactonate 6-phosphate + ADP + H+ in the cytosol. 2-dehydro-3-deoxygalactonokinase (EC 2.7.1.58), encoded by HMPREF9548_RS07825. MetaNetX MNXR33792.
- 2-Dehydro-3-deoxy-D-galactonate 6-phosphate <-> Glyceraldehyde 3-phosphate + Pyruvate in the cytosol. 2-dehydro-3-deoxy-6-phosphogalactonate aldolase (EC 4.1.2.21), encoded by HMPREF9548_RS07830 or (WP_071524591.1 or HMPREF9548_RS15020). MetaNetX MNXR55208.
- D-Tagatose 1,6-biphosphate <-> Dihydroxyacetone phosphate + Glyceraldehyde 3-phosphate in the cytosol. Tagatose-bisphosphate aldolase (EC 4.1.2.40), encoded by HMPREF9548_RS08060. MetaNetX MNXR51075.
- Galactitol 1-phosphate + NAD+ <-> L-Tagatose 6-phosphate + NADH in the cytosol. galactitol-1-phosphate:NAD+ oxidoreductase, encoded by HMPREF9548_RS15680 or WP_000844200.1.
- 3-Ketolactose + H2O <-> 3-Keto-beta-D-galactose + beta D-glucose in the cytosol. 3-Ketolactose galactohydrolase, encoded by HMPREF9548_RS13750.
- H2O + Lactose -> D-Galactose + D-glucose in the cytosol. b-galactosidase (EC 3.2.1.23), encoded by HMPREF9548_RS13750 or HMPREF9548_RS13750. MetaNetX MNXR93705.
- ATP + D-Galactose -> ADP + D-galactopyranose 1-phosphate + H+ in the cytosol. Galactokinase (EC 2.7.1.6), encoded by WP_000053437.1 or HMPREF9548_RS05240. MetaNetX MNXR32659.
- D-galactopyranose 1-phosphate + H+ + UTP <-> Diphosphate + UDP-D-galactose(2-) in the cytosol. Galactose-1-Phosphate Uridylyltransferase (EC 2.7.7.10, 2.7.7.64), encoded by WP_000191508.1 or HMPREF9548_RS05235. Rhea 14212; KEGG R00502; MetaNetX MNXR100014.
- UDPglucose <-> UDP-D-galactose(2-) in the cytosol. UDPglucose 4-Epimerase (EC 5.1.3.2), encoded by HMPREF9548_RS03850 or WP_001265443.1 or HMPREF9548_RS05230. KEGG R00291; MetaNetX MNXR105057.
- D-galactopyranose 1-phosphate + UDPglucose <-> D-Glucose 1-phosphate + UDP-D-galactose(2-) in the cytosol. UDPglucose-Hexose-1-Phosphate Uridylyltransferase (EC 2.7.7.12), no gene assigned. KEGG R00955; MetaNetX MNXR105090.
- D-Glucose 1-phosphate + H+ + UTP <-> Diphosphate + UDPglucose in the cytosol. UTP-Glucose-1-Phosphate Uridylyltransferase (EC 2.7.7.9), encoded by HMPREF9548_RS03880 or HMPREF9548_RS03365 or WP_000183069.1 or WP_000718995.1. MetaNetX MNXR69105.
- 1,4-Lactone + H2O <-> 4-Hydroxyacid + H+ in the cytosol. 1,4-Lactone hydroxyacylhydrolase, encoded by WP_000635545.1.

Subsystem: Galactose metabolism